lane121s003984_bin.1.p (franciscozorrilla/soil_auxo): Glycolysis / Gluconeogenesis
Organism: an organism or community that the file does not name
18 reactions and 26 genes.
The model file names no subsystems; reactions are grouped by the subsystem or pathway that their identifiers have in BiGG, VMH, KEGG or MetaCyc, so a group may be only a fragment of its pathway.

reaction | equation | compartment | EC | gene rule | PMID
ALCD2y: Alcohol dehydrogenase (ethanol, NADP) | Ethanol + NADP+ <=> Acetaldehyde + H+ + NADPH | cytosol | 1.1.1.1, 1.1.1.184, 1.1.1.2, 1.1.1.21, 1.1.1.71 | NODE_1_length_1100848_cov_125_482903_215 or NODE_5_length_455324_cov_128_753494_109 | -
ENO: Enolase | D-Glycerate 2-phosphate <=> H2O + Phosphoenolpyruvate | cytosol | 4.2.1.11 | NODE_9_length_150598_cov_126_929179_138 | -
PYK: Pyruvate kinase | ADP + H+ + Phosphoenolpyruvate => ATP + Pyruvate | cytosol | 2.7.1.40 | NODE_6_length_392384_cov_126_865213_224 or NODE_9_length_150598_cov_126_929179_47 | -
PDH: Pyruvate dehydrogenase | CoA + NAD+ + Pyruvate => Acetyl-CoA + CO2 + NADH | cytosol | 1.2.1.51, 1.2.4.1, 1.8.1.4, 2.3.1.12 | NODE_4_length_485317_cov_127_799167_171 or (NODE_4_length_485317_cov_127_799167_171 and NODE_6_length_392384_cov_126_865213_214) or (NODE_3_length_615746_cov_127_776232_384 and NODE_6_length_392384_cov_126_865213_20 and NODE_6_length_392384_cov_126_865213_21) | -
PPS: Phosphoenolpyruvate synthase | ATP + H2O + Pyruvate => AMP + 2 H+ + Phosphoenolpyruvate + Phosphate | cytosol | 2.7.9.2 | NODE_7_length_375619_cov_125_741824_217 | -
FBA: Fructose-bisphosphate aldolase | D-Fructose 1,6-bisphosphate <=> Dihydroxyacetone phosphate + Glyceraldehyde 3-phosphate | cytosol | 4.1.2.13 | NODE_1_length_1100848_cov_125_482903_344 | -
TPI: Triose-phosphate isomerase | Dihydroxyacetone phosphate <=> Glyceraldehyde 3-phosphate | cytosol | 5.3.1.1 | NODE_7_length_375619_cov_125_741824_156 | -
GAPD: Glyceraldehyde-3-phosphate dehydrogenase | Glyceraldehyde 3-phosphate + NAD+ + Phosphate <=> 3-Phospho-D-glyceroyl phosphate + H+ + NADH | cytosol | 1.2.1.12, 1.2.1.59 | NODE_6_length_392384_cov_126_865213_222 | -
PGK: Phosphoglycerate kinase | 3-Phospho-D-glycerate + ATP <=> 3-Phospho-D-glyceroyl phosphate + ADP | cytosol | 2.7.2.3 | NODE_6_length_392384_cov_126_865213_234 | -
FBP: Fructose-bisphosphatase | D-Fructose 1,6-bisphosphate + H2O => D-Fructose 6-phosphate + Phosphate | cytosol | 3.1.3.11 | NODE_1_length_1100848_cov_125_482903_927 | -
PGI: Glucose-6-phosphate isomerase | D-Glucose 6-phosphate <=> D-Fructose 6-phosphate | cytosol | 5.3.1.9 | NODE_9_length_150598_cov_126_929179_144 | -
GALM1: Aldose 1-epimerase (glucose) | D-Glucose (glc__bD_c) <=> D-Glucose (glc__D_c) | cytosol | - | NODE_1_length_1100848_cov_125_482903_899 | -
HEX1: Hexokinase (D-glucose:ATP) | ATP + D-Glucose => ADP + D-Glucose 6-phosphate + H+ | cytosol | 2.7.1.1, 2.7.1.2 | NODE_3_length_615746_cov_127_776232_460 or NODE_5_length_455324_cov_128_753494_2 | -
G6PP: Glucose-6-phosphate phosphatase | D-Glucose 6-phosphate + H2O => D-Glucose + Phosphate | cytosol | 3.1.3.58, 3.1.3.9 | NODE_1_length_1100848_cov_125_482903_332 | -
PEPCK_re: Phosphoenolpyruvate carboxykinase (GTP) | GTP + Oxaloacetate => CO2 + GDP + Phosphoenolpyruvate | cytosol | 4.1.1.32 | NODE_6_length_392384_cov_126_865213_294 | -
PGM: Phosphoglycerate mutase | D-Glycerate 2-phosphate <=> 3-Phospho-D-glycerate | cytosol | 5.4.2.1, 5.4.2.11, 5.4.2.12 | NODE_3_length_615746_cov_127_776232_522 or NODE_8_length_163312_cov_128_745680_104 | -
GLBRAN2: 1,4-alpha-glucan branching enzyme (glycogen -> bglycogen) | Glycogen C6H10O5 => Branching glycogen | cytosol | 2.4.1.18 | NODE_11_length_46710_cov_119_608582_26 | -
GLDBRAN2: Glycogen debranching enzyme (bglycogen -> glycogen) | Branching glycogen => Glycogen C6H10O5 | cytosol | 2.4.1.18 | NODE_5_length_455324_cov_128_753494_262 | -

Genes: NODE_1_length_1100848_cov_125_482903_215, NODE_5_length_455324_cov_128_753494_109, NODE_9_length_150598_cov_126_929179_138, NODE_1_length_1100848_cov_125_482903_344, NODE_1_length_1100848_cov_125_482903_927, NODE_1_length_1100848_cov_125_482903_332, NODE_1_length_1100848_cov_125_482903_899, NODE_6_length_392384_cov_126_865213_222, NODE_11_length_46710_cov_119_608582_26, NODE_5_length_455324_cov_128_753494_262, NODE_3_length_615746_cov_127_776232_460, NODE_5_length_455324_cov_128_753494_2, NODE_4_length_485317_cov_127_799167_171, NODE_6_length_392384_cov_126_865213_214, NODE_3_length_615746_cov_127_776232_384, NODE_6_length_392384_cov_126_865213_20, NODE_6_length_392384_cov_126_865213_21, NODE_6_length_392384_cov_126_865213_294, NODE_9_length_150598_cov_126_929179_144, NODE_6_length_392384_cov_126_865213_234, NODE_3_length_615746_cov_127_776232_522, NODE_8_length_163312_cov_128_745680_104, NODE_7_length_375619_cov_125_741824_217, NODE_6_length_392384_cov_126_865213_224, NODE_9_length_150598_cov_126_929179_47, NODE_7_length_375619_cov_125_741824_156